Cardiolipin Biosynthesis CL(16:0/16:0/16:0/18:1(11Z)) (SMP0098228, PW099251)

Organism: Drosophila melanogaster
Category: Metabolic

Description:
Cardiolipin (CL) is an important component of the inner mitochondrial membrane where it constitutes about 20% of the total lipid composition. It is essential for the optimal function of numerous enzymes that are involved in mitochondrial energy metabolism (Wikipedia). Cardiolipin biosynthesis occurs mainly in the mitochondria, but there also exists an alternative synthesis route for CDP-diacylglycerol that takes place in the endoplasmic reticulum. This second route may supplement this pathway. All membrane-localized enzymes are coloured dark green in the image. First, dihydroxyacetone phosphate (or glycerone phosphate) from glycolysis is used by the cytosolic enzyme glycerol-3-phosphate dehydrogenase [NAD(+)] to synthesize sn-glycerol 3-phosphate. Second, the mitochondrial outer membrane enzyme glycerol-3-phosphate acyltransferase esterifies an acyl-group to the sn-1 position of sn-glycerol 3-phosphate to form 1-acyl-sn-glycerol 3-phosphate (lysophosphatidic acid or LPA). Third, the enzyme 1-acyl-sn-glycerol-3-phosphate acyltransferase converts LPA into phosphatidic acid (PA or 1,2-diacyl-sn-glycerol 3-phosphate) by esterifying an acyl-group to the sn-2 position of the glycerol backbone. PA is then transferred to the inner mitochondrial membrane to continue cardiolipin synthesis. Fourth, magnesium-dependent phosphatidate cytidylyltransferase catalyzes the conversion of PA into CDP-diacylglycerol. Fifth, CDP-diacylglycerol--glycerol-3-phosphate 3-phosphatidyltransferase synthesizes phosphatidylglycerophosphate (PGP). Sixth, phosphatidylglycerophosphatase and protein-tyrosine phosphatase dephosphorylates PGP to form phosphatidylglycerol (PG). Last, cardiolipin synthase catalyzes the synthesis of cardiolipin by transferring a phosphatidyl group from a second CDP-diacylglycerol to PG. It requires a divalent metal cation cofactor.

Proteins:
Phosphatidate cytidylyltransferase (CdsA-RA, B6IDT4); BcDNA.GH07066 (mino, Q9Y137); 1-acyl-sn-glycerol-3-phosphate acyltransferase (Agpat1, Q9VYJ4); Glycerol-3-phosphate dehydrogenase [NAD(+)], cytoplasmic (Gpdh, Q9VML0); CDP-diacylglycerol--glycerol-3-phosphate 3-phosphatidyltransferase (PL D, Q9VE36); Phosphatidylglycerophosphatase and protein-tyrosine phosphatase 1 (PTPMT1, Q9VCI6); Probable cardiolipin synthase (CMP-forming) (CLS, Q9VBN4)

Metabolites:
CDP-DG(16:0/16:0); CDP-DG(16:0/18:1(11Z)); CL(16:0/16:0/16:0/18:1(11Z)); Coenzyme A; Cytidine monophosphate; Cytidine triphosphate; Dihydroxyacetone phosphate; Glycerol 3-phosphate; Hydrogen Ion; LPA(16:0/0:0); NAD; NADH; PA(16:0/16:0); PG(16:0/16:0); PGP(16:0/16:0); Palmityl-CoA; Phosphate; Pyrophosphate; Water

Reactions:
1. NADH + Dihydroxyacetone phosphate + Hydrogen Ion => NAD + Glycerol 3-phosphate; catalysed by Glycerol-3-phosphate dehydrogenase [NAD(+)], cytoplasmic (Gpdh)
2. Palmityl-CoA + Glycerol 3-phosphate => Coenzyme A + LPA(16:0/0:0); catalysed by BcDNA.GH07066 (mino)
3. Palmityl-CoA + LPA(16:0/0:0) => Coenzyme A + PA(16:0/16:0); catalysed by 1-acyl-sn-glycerol-3-phosphate acyltransferase (Agpat1)
4. Transport: PA(16:0/16:0) [Mitochondrial Outer Membrane] => PA(16:0/16:0) [Mitochondrial Inner Membrane]
5. Cytidine triphosphate + PA(16:0/16:0) => Pyrophosphate + CDP-DG(16:0/16:0); catalysed by Phosphatidate cytidylyltransferase (CdsA-RA); EC 2.7.7.41
6. Glycerol 3-phosphate + CDP-DG(16:0/16:0) => Cytidine monophosphate + PGP(16:0/16:0); catalysed by CDP-diacylglycerol--glycerol-3-phosphate 3-phosphatidyltransferase (PL D); EC 2.7.8.5
7. Water + PGP(16:0/16:0) => PG(16:0/16:0) + Phosphate; catalysed by Phosphatidylglycerophosphatase and protein-tyrosine phosphatase 1 (PTPMT1)
8. PG(16:0/16:0) + CDP-DG(16:0/18:1(11Z)) => Cytidine monophosphate + CL(16:0/16:0/16:0/18:1(11Z)); catalysed by Probable cardiolipin synthase (CMP-forming) (CLS)

Linked pathways:
Glycolysis via Dihydroxyacetone phosphate